Cardiolipin Biosynthesis CL(18:0/22:5(4Z,7Z,10Z,13Z,16Z)/18:1(9Z)/22:5(7Z,10Z,13Z,16Z,19Z)) (SMP0028299, PW029176)

Organism: Homo sapiens
Category: Metabolic

Reactions
1. NADH + Dihydroxyacetone phosphate + Hydrogen Ion => NAD + Glycerol 3-phosphate; enzyme: Glycerol-3-phosphate dehydrogenase [NAD(+)], cytoplasmic (GPD1)
2. Stearoyl-CoA + Glycerol 3-phosphate => Coenzyme A + LPA(18:0/0:0); enzyme: Glycerol-3-phosphate acyltransferase 1, mitochondrial (GPAM)
3. Osbondoyl-CoA + LPA(18:0/0:0) => Coenzyme A + PA(18:0/22:5(4Z,7Z,10Z,13Z,16Z)); enzyme: 1-acyl-sn-glycerol-3-phosphate acyltransferase epsilon (AGPAT5)
4. Cytidine triphosphate + PA(18:0/22:5(4Z,7Z,10Z,13Z,16Z)) => CDP-DG(18:0/22:5(4Z,7Z,10Z,13Z,16Z)) + Pyrophosphate; enzyme: Phosphatidate cytidylyltransferase 2 (CDS2); EC 2.7.7.41
5. CDP-DG(18:0/22:5(4Z,7Z,10Z,13Z,16Z)) + Glycerol 3-phosphate => Cytidine monophosphate + PGP(18:0/22:5(4Z,7Z,10Z,13Z,16Z)); enzyme: CDP-diacylglycerol--glycerol-3-phosphate 3-phosphatidyltransferase, mitochondrial (PGS1); EC 2.7.8.5
6. Water + PGP(18:0/22:5(4Z,7Z,10Z,13Z,16Z)) => PG(18:0/22:5(4Z,7Z,10Z,13Z,16Z)) + Phosphate; enzyme: Phosphatidylglycerophosphatase and protein-tyrosine phosphatase 1 (PTPMT1)
7. PG(18:0/22:5(4Z,7Z,10Z,13Z,16Z)) + CDP-DG(18:1(9Z)/22:5(7Z,10Z,13Z,16Z,19Z)) => Cytidine monophosphate + CL(18:0/22:5(4Z,7Z,10Z,13Z,16Z)/18:1(9Z)/22:5(7Z,10Z,13Z,16Z,19Z)); enzyme: Cardiolipin synthase (CRLS1)

Linked pathways
Glycolysis via Dihydroxyacetone phosphate

Proteins
Phosphatidate cytidylyltransferase 2 (CDS2, O95674); Cardiolipin synthase (CRLS1, Q9UJA2); CDP-diacylglycerol--glycerol-3-phosphate 3-phosphatidyltransferase, mitochondrial (PGS1, Q32NB8); Glycerol-3-phosphate acyltransferase 1, mitochondrial (GPAM, Q9HCL2); Glycerol-3-phosphate dehydrogenase [NAD(+)], cytoplasmic (GPD1, P21695); Phosphatidylglycerophosphatase and protein-tyrosine phosphatase 1 (PTPMT1, Q8WUK0); 1-acyl-sn-glycerol-3-phosphate acyltransferase epsilon (AGPAT5, Q9NUQ2)

Metabolites
CDP-DG(18:0/22:5(4Z,7Z,10Z,13Z,16Z)); CDP-DG(18:1(9Z)/22:5(7Z,10Z,13Z,16Z,19Z)); CL(18:0/22:5(4Z,7Z,10Z,13Z,16Z)/18:1(9Z)/22:5(7Z,10Z,13Z,16Z,19Z)); Coenzyme A; Cytidine monophosphate; Cytidine triphosphate; Dihydroxyacetone phosphate; Glycerol 3-phosphate; Hydrogen Ion; LPA(18:0/0:0); NAD; NADH; Osbondoyl-CoA; PA(18:0/22:5(4Z,7Z,10Z,13Z,16Z)); PG(18:0/22:5(4Z,7Z,10Z,13Z,16Z)); PGP(18:0/22:5(4Z,7Z,10Z,13Z,16Z)); Phosphate; Pyrophosphate; Stearoyl-CoA; Water

Description
Cardiolipin (CL) is an important component of the inner mitochondrial membrane where it constitutes about 20% of the total lipid composition. It is essential for the optimal function of numerous enzymes that are involved in mitochondrial energy metabolism. (Wikipedia) Cardiolipin biosynthesis occurs mainly in the mitochondria, but there also exists an alternative synthesis route for CDP-diacylglycerol that takes place in the endoplasmic reticulum. This second route may supplement this pathway. All membrane-localized enzymes are coloured dark green in the image. First, dihydroxyacetone phosphate (or glycerone phosphate) from glycolysis is used by the cytosolic enzyme glycerol-3-phosphate dehydrogenase [NAD(+)] to synthesize sn-glycerol 3-phosphate. Second, the mitochondrial outer membrane enzyme glycerol-3-phosphate acyltransferase esterifies an acyl-group to the sn-1 position of sn-glycerol 3-phosphate to form 1-acyl-sn-glycerol 3-phosphate (lysophosphatidic acid or LPA). Third, the enzyme 1-acyl-sn-glycerol-3-phosphate acyltransferase converts LPA into phosphatidic acid (PA or 1,2-diacyl-sn-glycerol 3-phosphate) by esterifying an acyl-group to the sn-2 position of the glycerol backbone. PA is then transferred to the inner mitochondrial membrane to continue cardiolipin synthesis. Fourth, magnesium-dependent phosphatidate cytidylyltransferase catalyzes the conversion of PA into CDP-diacylglycerol. Fifth, CDP-diacylglycerol--glycerol-3-phosphate 3-phosphatidyltransferase synthesizes phosphatidylglycerophosphate (PGP). Sixth, phosphatidylglycerophosphatase and protein-tyrosine phosphatase dephosphorylates PGP to form phosphatidylglycerol (PG). Last, cardiolipin synthase catalyzes the synthesis of cardiolipin by transferring a phosphatidyl group from a second CDP-diacylglycerol to PG. It requires a divalent metal cation cofactor.

References
PMID 16678169, PMID 21173190, PMID 22409430, PMID 18238778, PMID 16460752, PMID 24549054, PMID 7772607, PMID 14702039, PMID 17974005